KB18 (AGStecher/OMM12-Resource): sucrose biosynthesis II
Organism: Acutalibacter muris
20 reactions and 7 genes.

1. D-Ribose 1,5-phosphomutase (rxn00778_c0), EC 5.4.2.7, 2.7.5.6
   Ribose 1-phosphate <=> ribose-5-phosphate  (cytosol)
   Genes: QQR28532_1 or QQR30629_1

2. ATP:beta-D-glucose 6-phosphotransferase (rxn01169_c0), EC 2.7.1.1, 2.7.1.2
   beta-D-Glucose + ATP => H+ + ADP + beta-D-Glucose 6-phosphate  (cytosol)

3. alpha-D-Glucose 6-phosphate ketol-isomerase (rxn01977_c0), EC 5.3.1.9
   D-glucose-6-phosphate <=> beta-D-Glucose 6-phosphate  (cytosol)
   Genes: QQR29213_1

4. beta-D-Glucose 6-phosphate ketol-isomerase (rxn02380_c0), EC 5.3.1.9
   beta-D-Glucose 6-phosphate <=> D-fructose-6-phosphate  (cytosol)
   Genes: QQR29213_1

5. D-glucose-6-phosphate aldose-ketose-isomerase (rxn00558_c0), EC 5.3.1.9
   D-glucose-6-phosphate <=> D-fructose-6-phosphate  (cytosol)
   Genes: QQR29213_1

6. alpha-D-glucose 1,6-phosphomutase (rxn12204_c0), EC 5.4.2.2, 2.7.5.1
   Glucose-1-phosphate <=> beta-D-Glucose 6-phosphate  (cytosol)
   Genes: QQR28532_1

7. alpha-D-Hexose 1-phosphate 1,6-phosphomutase (rxn02379_c0), EC 5.4.2.2, 2.7.5.1
   alpha-D-Hexose 1-phosphate <=> alpha-D-Hexose 6-phosphate  (cytosol)
   Genes: QQR28532_1

8. 1,4-alpha-D-Glucan:orthophosphate alpha-D-glucosyltransferase (rxn06096_c0), EC 2.4.1.1
   Phosphate + Starch => Glucose-1-phosphate + Amylose  (cytosol)
   Genes: QQR28931_1 or QQR31011_1

9. UTP:alpha-D-glucose-1-phosphate uridylyltransferase (rxn00213_c0), EC 2.7.7.64, 2.7.7.9
   UTP + Glucose-1-phosphate <=> PPi + UDP-glucose  (cytosol)
   Genes: QQR28804_1

10. alpha-D-Glucose 1-phosphate 1,6-phosphomutase (rxn00704_c0), EC 5.4.2.2, 2.7.5.1
   Glucose-1-phosphate <=> D-glucose-6-phosphate  (cytosol)
   Genes: QQR28532_1

11. glycogen phosphorylase (rxn10363_c0), EC 2.4.1.1
   Phosphate + branching glycogen <=> Glucose-1-phosphate + glycogen(n-1)branch  (cytosol)
   Genes: QQR28931_1 or QQR31011_1

12. Amylomaltase (maltotriose) (rxn08126_c0), EC 2.4.1.25, 2.4.1.3
   Maltose + Amylotriose <=> D-Glucose + Maltotetraose  (cytosol)
   Genes: QQR32090_1

13. ATP:D-glucose 6-phosphotransferase (rxn00216_c0), EC 2.7.1.1, 2.7.1.2
   D-Glucose + ATP => H+ + ADP + D-glucose-6-phosphate  (cytosol)

14. Amylomaltase (maltotetraose) (rxn08127_c0), EC 2.4.1.25, 2.4.1.3
   Maltose + Maltotetraose <=> D-Glucose + Maltopentaose  (cytosol)
   Genes: QQR32090_1

15. Amylomaltase (maltopentaose) (rxn08128_c0), EC 2.4.1.25, 2.4.1.3
   Maltose + Maltopentaose <=> D-Glucose + Maltohexaose  (cytosol)
   Genes: QQR32090_1

16. Amylomaltase (maltohexaose) (rxn08129_c0), EC 2.4.1.25, 2.4.1.3
   Maltose + Maltohexaose <=> D-Glucose + Maltoheptaose  (cytosol)
   Genes: QQR32090_1

17. D-Ribose 1,5-phosphomutase (rxn15115_c0), EC 5.4.2.7, 2.7.5.6
   Ribose 1-phosphate <=> alpha-D-Ribose 5-phosphate  (cytosol)
   Genes: QQR28532_1 or QQR30629_1

18. ATP:alpha-D-glucose 6-phosphotransferase (rxn15249_c0), EC 2.7.1.1, 2.7.1.2
   ATP + ALPHA-D-GLUCOSE => H+ + ADP + 6-O-phosphonato-alpha-D-glucopyranose  (cytosol)

19. alpha-D-Glucose 6-phosphate ketol-isomerase (rxn15364_c0), EC 5.3.1.9
   6-O-phosphonato-alpha-D-glucopyranose <=> 6-O-phosphonato-beta-D-fructofuranose  (cytosol)
   Genes: QQR29213_1

20. R06185 (rxn15594_c0), EC 2.4.1.1
   Phosphate + Dextrin => Glucose-1-phosphate + Amylose  (cytosol)
   Genes: QQR28931_1 or QQR31011_1